One subsystem of KBase model GCF_000723465.1, a genome-scale metabolic model of Ruminococcus bicirculans (ex Wegman et al. 2014): 11 reactions and 12 genes.
The model file names no subsystems; reactions are grouped by the subsystem or pathway that their identifiers have in BiGG, VMH, KEGG or MetaCyc, so a group may be only a fragment of its pathway.

- 2-Oxoglutarate + L-histidinol-phosphate ⇌ L-Glutamate + imidazole acetol-phosphate in the cytosol. 5-Amino-2-oxopentanoate:2-oxoglutarate aminotransferase (EC 2.6.1.9), encoded by RBI_RS00120.
- ATP + PRPP → PPi + H+ + Phosphoribosyl-ATP in the cytosol. 1-(5-phospho-D-ribosyl)-ATP:diphosphate phospho-alpha-D-ribosyl-transferase (EC 2.4.2.17), encoded by RBI_RS10710 or RBI_RS10705.
- H2O + Phosphoribosyl-ATP → PPi + 2 H+ + Phosphoribosyl-AMP in the cytosol. Phosphoribosyl-ATP pyrophosphohydrolase (EC 3.6.1.31), encoded by RBI_RS10745 and RBI_RS10740.
- H2O + Phosphoribosyl-AMP ⇌ phosphoribosylformiminoaicar-phosphate in the cytosol. 1-(5-phospho-D-ribosyl)-AMP 1,6-hydrolase (EC 3.5.4.19), encoded by RBI_RS10745 and RBI_RS10740.
- H+ + phosphoribosylformiminoaicar-phosphate ⇌ phosphoribulosylformimino-AICAR-phosphate in the cytosol. N-(5'-Phospho-D-ribosylformimino)-5-amino-1- (5''-phospho-D-ribosyl)-4-imidazolecarboxamide ketol-isomerase (EC 5.3.1.16), encoded by RBI_RS07070.
- L-Glutamine + phosphoribulosylformimino-AICAR-phosphate → L-Glutamate + 2 H+ + D-erythro-imidazol-glycerol-phosphate + AICAR in the cytosol. Imidazole-glycerol-3-phosphate synthase (EC 2.4.2.-, 4.1.3.-, 4.3.2.10), encoded by RBI_RS10725 and RBI_RS10730.
- D-erythro-imidazol-glycerol-phosphate → H2O + imidazole acetol-phosphate in the cytosol. D-erythro-1-(Imidazol-4-yl)glycerol 3-phosphate hydro-lyase (EC 4.2.1.19), encoded by RBI_RS10720.
- H2O + L-histidinol-phosphate → Phosphate + L-Histidinol in the cytosol. L-Histidinol-phosphate phosphohydrolase (EC 3.1.3.15), encoded by RBI_RS03600.
- NAD + L-Histidinol ⇌ NADH + H+ + L-Histidinal in the cytosol. L-Histidinol:NAD+ oxidoreductase (EC 1.1.1.23), encoded by RBI_RS10715.
- H2O + NAD + L-Histidinal → NADH + 2 H+ + L-Histidine in the cytosol. L-Histidinal:NAD+ oxidoreductase (EC 1.1.1.23), encoded by RBI_RS10715.
- H2O + NAD + Imidazole acetaldehyde → NADH + 2 H+ + 4-Imidazoleacetate in the cytosol. Imidazole acetaldehyde:NAD+ oxidoreductase (EC 1.2.1.3), encoded by RBI_RS12715.

Subsystem: Histidine metabolism